KBase model GCF_000626675.1: Naphthalene degradation
Organism: Corynebacterium glyciniphilum AJ 3170
3 reactions and 1 gene.
The model file names no subsystems; reactions are grouped by the subsystem or pathway that their identifiers have in BiGG, VMH, KEGG or MetaCyc, so a group may be only a fragment of its pathway.

1. salicylate,NADH:oxygen oxidoreductase (1-hydroxylating,decarboxylating), EC 1.14.13.1
   NADH + O2 + 2 H+ + 3-Methylsalicylate → H2O + NAD + CO2 + 3-Methylcatechol  (cytosol)
   Genes: CGLY_RS01635

2. salicylate,NADH:oxygen oxidoreductase (1-hydroxylating,decarboxylating), EC 1.14.13.1
   NADH + O2 + 2 H+ + m-Cresotic acid → H2O + NAD + CO2 + 4-Methylcatechol  (cytosol)
   Genes: CGLY_RS01635

3. salicylate,NADH:oxygen oxidoreductase (1-hydroxylating,decarboxylating), EC 1.14.13.1
   NADH + O2 + 2 H+ + 4-Hydroxymethylsalicylate → H2O + NAD + CO2 + 4-Hydroxymethylcatechol  (cytosol)
   Genes: CGLY_RS01635